Starch and sucrose metabolism in Acidaminococcus intestini (metagenomic species pangenome msp_0221)
Subsystem of Gut microbiome atlas model msp_0221, a genome-scale metabolic model of Acidaminococcus intestini (metagenomic species pangenome msp_0221). It holds 16 reactions.
The model file names no subsystems; reactions are grouped by the subsystem or pathway that their identifiers have in BiGG, VMH, KEGG or MetaCyc, so a group may be only a fragment of its pathway.

reaction | equation | compartment | EC | gene rule | PMID
rxn00020: beta-D-Glucoside glucohydrolase | H2O + CELB → 2 beta-D-Glucose | cytosol | 3.2.1.21 | - | -
rxn00222: 1,4-beta-D-Glucan glucohydrolase | H2O + CELB → 2 D-Glucose | cytosol | 3.2.1.74, 3.2.1.21 | - | -
rxn08126: Amylomaltase (maltotriose) | Maltose + Amylotriose ⇌ D-Glucose + Maltotetraose | cytosol | 2.4.1.25 | - | -
rxn08127: Amylomaltase (maltotetraose) | Maltose + Maltotetraose ⇌ D-Glucose + Maltopentaose | cytosol | 2.4.1.25 | - | -
rxn08128: Amylomaltase (maltopentaose) | Maltose + Maltopentaose ⇌ D-Glucose + Maltohexaose | cytosol | 2.4.1.25 | - | -
rxn01007: UDP-D-glucuronate carboxy-lyase | H+ + UDPglucuronate ⇌ CO2 + UDP-xylose | cytosol | 4.1.1.35 | - | -
rxn01008: UDPglucuronate 4-epimerase | UDPglucuronate ⇌ UDPgalacturonate | cytosol | 5.1.3.6 | - | -
rxn05899: Protein-N(pai)-phosphohistidine:sugar N(pai)-phosphotransferase | H+ + Sucrose + Protein N-pros-phosphohistidine → 6-Phosphosucrose + Protein histidine | cytosol | 2.7.1.69 | - | -
rxn06096: 1,4-alpha-D-Glucan:orthophosphate alpha-D-glucosyltransferase | Phosphate + H+ + Starch ⇌ Glucose-1-phosphate + Amylose | cytosol | 2.4.1.1 | - | -
rxn00695: ATP:alpha-D-glucose-1-phosphate adenyltransferase | ATP + Glucose-1-phosphate ⇌ PPi + ADPglucose | cytosol | 2.7.7.27 | - | -
rxn00702: CTP:D-glucose-1-phosphate cytidylyltransferase | CTP + Glucose-1-phosphate ⇌ PPi + CDP-glucose | cytosol | 2.7.7.33 | - | -
rxn06403: D-Glucoside glucohydrolase | H2O + D-Glucoside → D-Glucose + ROH | cytosol | 3.2.1.21 | - | -
rxn11965 | H+ + TRHL + Protein N-pros-phosphohistidine → Trehalose 6-phosphate + Protein histidine | cytosol | 2.7.1.69 | - | -
rxn06097: 1,4-alpha-D-Glucan maltohydrolase | Starch → 4 D-Glucose + Maltose | cytosol | 3.2.1.2 | - | -
rxn00022: alpha-D-Glucoside glucohydrolase | H2O + Maltose → 2 D-Glucose | cytosol | 3.2.1.20 | - | -
rxn06592: Protein-N(pai)-phosphohistidine:sugar N(pai)-phosphotransferase | H+ + Maltose + Protein N-pros-phosphohistidine → maltose-6-phosphate + Protein histidine | cytosol | 2.7.1.69 | - | -